tunicamycin biosynthesis in an organism or community that the file does not name
Subsystem of bsubtilis (hollowjellyfish0405/GEM-Analysis-gapseq-AlphaGEM-Zebrafish), a genome-scale metabolic model of an organism or community that the file does not name. It holds 30 reactions and 5 genes.

- H2O + NAD → 2 H+ + AMP + Nicotinamide ribonucleotide in the cytosol. NAD+ phosphohydrolase (EC 3.6.1.23, 3.6.1.9, 3.6.1.19), encoded by sp_O31801_O31801 or sp_O34919_O34919 or sp_P37556_P37556 or sp_Q02169_Q02169.
- H2O + Nicotinamide ribonucleotide → Phosphate + N-Ribosylnicotinamide in the cytosol. Nicotinamide ribonucleotide phosphohydrolase (EC 3.1.3.5), encoded by sp_O34313_O34313.
- H2O + FAD → 2 H+ + AMP + FMN in the cytosol. FAD nucleotidohydrolase (EC 3.6.1.23, 3.6.1.9, 3.6.1.19), encoded by sp_O31801_O31801 or sp_O34919_O34919 or sp_P37556_P37556 or sp_Q02169_Q02169.
- H2O + AMP → Phosphate + Adenosine in the cytosol. Adenosine 5'-monophosphate phosphohydrolase (EC 3.1.3.5), encoded by sp_O34313_O34313.
- H2O + UDP-glucose → 2 H+ + UMP + Glucose-1-phosphate in the cytosol. UDP-glucose glucophosphohydrolase (EC 3.6.1.23, 3.6.1.9, 3.6.1.19), encoded by sp_O31801_O31801 or sp_O34919_O34919 or sp_P37556_P37556 or sp_Q02169_Q02169.
- H2O + UMP → Phosphate + Uridine in the cytosol. Uridine 5'-monophosphate phosphohydrolase (EC 3.1.3.5), encoded by sp_O34313_O34313.
- H2O + GTP → PPi + 2 H+ + GMP in the cytosol. GTP diphosphohydrolase (diphosphate-forming) (EC 3.6.1.23, 3.6.1.9, 3.6.1.19), encoded by sp_O31801_O31801 or sp_O34919_O34919 or sp_P37556_P37556 or sp_Q02169_Q02169.
- H2O + GMP → Phosphate + Guanosine in the cytosol. Guanosine 5'-monophosphate phosphohydrolase (EC 3.1.3.5), encoded by sp_O34313_O34313.
- H2O + 3-phosphoadenylylsulfate → 2 H+ + Adenosine 3-5-bisphosphate + Sulfate in the cytosol. 3'-phosphoadenylyl-sulfate sulfohydrolase (EC 3.6.1.23, 3.6.1.9, 3.6.1.19), encoded by sp_O31801_O31801 or sp_O34919_O34919 or sp_P37556_P37556 or sp_Q02169_Q02169.
- H2O + CMP → Phosphate + Cytidine in the cytosol. Cytidine-5'-monophosphate phosphohydrolase (EC 3.1.3.5), encoded by sp_O34313_O34313.
- H2O + UTP → PPi + 2 H+ + UMP in the cytosol. Uridine triphosphate pyrophosphohydrolase (EC 3.6.1.23, 3.6.1.9, 3.6.1.19), encoded by sp_O31801_O31801 or sp_O34919_O34919 or sp_P37556_P37556 or sp_Q02169_Q02169.
- H2O + ITP → PPi + 2 H+ + IMP in the cytosol. Inosine 5'-triphosphate pyrophosphohydrolase (EC 3.6.1.23, 3.6.1.9, 3.6.1.19), encoded by sp_O31801_O31801 or sp_O34919_O34919 or sp_P37556_P37556 or sp_Q02169_Q02169.
- H2O + IMP → Phosphate + Inosine in the cytosol. Inosine 5'-monophosphate phosphohydrolase (EC 3.1.3.5), encoded by sp_O34313_O34313.
- H2O + dTMP → Phosphate + Thymidine in the cytosol. Thymidylate 5'-phosphohydrolase (EC 3.1.3.5), encoded by sp_O34313_O34313.
- H2O + dCMP → Phosphate + Deoxycytidine in the cytosol. 2'-Deoxycytidine 5'-monophosphate phosphohydrolase (EC 3.1.3.5), encoded by sp_O34313_O34313.
- H2O + dGTP → PPi + 2 H+ + dGMP in the cytosol. 2'-Deoxyguanosine 5'-triphosphate diphosphohydrolase (EC 3.6.1.23, 3.6.1.9, 3.6.1.19), encoded by sp_O31801_O31801 or sp_O34919_O34919 or sp_P37556_P37556 or sp_Q02169_Q02169.
- H2O + dGMP → Phosphate + Deoxyguanosine in the cytosol. 2'-Deoxyguanosine 5'-monophosphate phosphohydrolase (EC 3.1.3.5), encoded by sp_O34313_O34313.
- H2O + dAMP → Phosphate + Deoxyadenosine in the cytosol. 2'-Deoxyadenosine 5'-monophosphate phosphohydrolase (EC 3.1.3.5), encoded by sp_O34313_O34313.
- H2O + dUTP → PPi + 2 H+ + dUMP in the cytosol. dUTP nucleotidohydrolase (EC 3.6.1.23, 3.6.1.9, 3.6.1.19), encoded by sp_O31801_O31801 or sp_O34919_O34919 or sp_P37556_P37556 or sp_Q02169_Q02169.
- H2O + dUMP → Phosphate + Deoxyuridine in the cytosol. 2'-Deoxyuridine 5'-monophosphate phosphohydrolase (EC 3.1.3.5), encoded by sp_O34313_O34313.
- H2O + XTP → PPi + 2 H+ + XMP in the cytosol. XTP pyrophosphohydrolase (EC 3.6.1.23, 3.6.1.9, 3.6.1.19), encoded by sp_O31801_O31801 or sp_O34919_O34919 or sp_P37556_P37556 or sp_Q02169_Q02169.
- H2O + XMP → Phosphate + Xanthosine in the cytosol. Xanthosine 5'-phosphate phosphohydrolase (EC 3.1.3.5), encoded by sp_O34313_O34313.
- H2O + Deamido-NAD → 2 H+ + AMP + Nicotinate ribonucleotide in the cytosol. Deamino-NAD+ nucleotidohydrolase (EC 3.6.1.23, 3.6.1.9, 3.6.1.19), encoded by sp_O31801_O31801 or sp_O34919_O34919 or sp_P37556_P37556 or sp_Q02169_Q02169.
- H2O + Nicotinate ribonucleotide → Phosphate + Nicotinate D-ribonucleoside in the cytosol. Nicotinate D-ribonucleotide phosphohydrolase (EC 3.1.3.5), encoded by sp_O34313_O34313.
- H2O + Dephospho-CoA → 2 H+ + AMP + Phosphopantetheine in the cytosol. Dephospho-CoA nucleotidohydrolase (EC 3.6.1.23, 3.6.1.9, 3.6.1.19), encoded by sp_O31801_O31801 or sp_O34919_O34919 or sp_P37556_P37556 or sp_Q02169_Q02169.
- H2O + dITP → PPi + 2 H+ + dIMP in the cytosol. 2'-Deoxyinosine-5'-triphosphate pyrophosphohydrolase (EC 3.6.1.23, 3.6.1.9, 3.6.1.19), encoded by sp_O31801_O31801 or sp_O34919_O34919 or sp_P37556_P37556 or sp_Q02169_Q02169.
- H2O + dIMP → Phosphate + Deoxyinosine in the cytosol. 5'-nucleotidase (dIMP) (EC 3.1.3.5), encoded by sp_O34313_O34313.
- H2O + 5'-Ribonucleotide → Phosphate + H+ + Ribonucleoside in the cytosol. 5'-ribonucleotide phosphohydrolase (EC 3.1.3.5), encoded by sp_O34313_O34313.
- H2O + Dinucleotide → 2 Mononucleotide in the cytosol. Dinucleotide nucleotidohydrolase (EC 3.6.1.23, 3.6.1.9, 3.6.1.19), encoded by sp_O31801_O31801 or sp_O34919_O34919 or sp_P37556_P37556 or sp_Q02169_Q02169.
- H2O + 6-Thioinosine-5'-triphosphate → PPi + H+ + 6-Thioinosine 5'-monophosphate in the cytosol. inosine triphosphate pyrophosphatase (EC 3.6.1.23, 3.6.1.9, 3.6.1.19), encoded by sp_O31801_O31801 or sp_O34919_O34919 or sp_P37556_P37556 or sp_Q02169_Q02169.

Genes: sp_O31801_O31801, sp_O34919_O34919, sp_P37556_P37556, sp_Q02169_Q02169, sp_O34313_O34313